De Novo Triacylglycerol Biosynthesis TG(22:0/16:0/i-22:0) (SMP0106136, PW107177)

Organism: Rattus norvegicus
Category: Metabolic

Steps:
1. NADH + Dihydroxyacetone phosphate + Hydrogen Ion => NAD + Glycerol 3-phosphate; catalyst: Glycerol-3-phosphate dehydrogenase [NAD(+)], cytoplasmic (Gpd1l)
2. Docosanoyl-CoA + Glycerol 3-phosphate => Coenzyme A + LPA(22:0/0:0); catalyst: Glycerol-3-phosphate acyltransferase 2, mitochondrial (Gpat2)
3. Transport: LPA(22:0/0:0) [Mitochondrial Outer Membrane] => LPA(22:0/0:0) [Endoplasmic Reticulum Membrane]
4. Palmityl-CoA + LPA(22:0/0:0) => Coenzyme A + PA(22:0/16:0); catalyst: 1-acylglycerol-3-phosphate O-acyltransferase 1
5. Water + PA(22:0/16:0) => DG(22:0/16:0/0:0) + Phosphate; catalyst: Lipin 2
6. DG(22:0/16:0/0:0) + Isodocosanoyl-CoA => Coenzyme A + TG(22:0/16:0/i-22:0); catalyst: Diacylglycerol O-acyltransferase (Dgat1)

Linked pathways:
Glycolysis via Dihydroxyacetone phosphate

Proteins:
Glycerol-3-phosphate dehydrogenase [NAD(+)] (Gpd1l, D3ZAP9); Glycerol-3-phosphate acyltransferase 2, mitochondrial (Gpat2, D3ZI76); 1-acylglycerol-3-phosphate O-acyltransferase 1; Lipin 2; Diacylglycerol O-acyltransferase 1 (Dgat1, Q9ERM3)

Metabolites:
Coenzyme A; DG(22:0/16:0/0:0); Dihydroxyacetone phosphate; Docosanoyl-CoA; Glycerol 3-phosphate; Hydrogen Ion; Isodocosanoyl-CoA; LPA(22:0/0:0); NAD; NADH; PA(22:0/16:0); Palmityl-CoA; Phosphate; TG(22:0/16:0/i-22:0); Water

Summary:
A triglyceride (TG, triacylglycerol, TAG, or triacylglyceride) is an ester derived from glycerol and three fatty acids. Triglycerides are the main constituents of body fat in humans and other animals, as well as vegetable fat. They are also present in the blood to enable the bidirectional transference of adipose fat and blood glucose from the liver, and are a major component of human skin oils (Wikipedia). De novo biosynthesis of triglycerides is also known as the phosphatidic acid pathway, and it is mainly associated with the liver and adipose tissue. All membrane-localized enzymes are coloured dark green in the image. First, dihydroxyacetone phosphate (or glycerone phosphate) from glycolysis is used by the cytosolic enzyme glycerol-3-phosphate dehydrogenase [NAD(+)] to synthesize sn-glycerol 3-phosphate. Second, the mitochondrial outer membrane enzyme glycerol-3-phosphate acyltransferase esterifies an acyl-group to the sn-1 position of sn-glycerol 3-phosphate to form 1-acyl-sn-glycerol 3-phosphate (lysophosphatidic acid or LPA). The next three steps are localized to the endoplasmic reticulum membrane. The enzyme 1-acyl-sn-glycerol-3-phosphate acyltransferase converts LPA into phosphatidic acid (1,2-diacyl-sn-glycerol 3-phosphate) by esterifying an acyl-group to the sn-2 position of the glycerol backbone. Next, magnesium-dependent phosphatidate phosphatase catalyzes the conversion of phosphatidic acid into diacylglycerol. Last, the enzyme diacylglycerol O-acyltransferase synthesizes triacylglycerol from diacylglycerol and a fatty acyl-CoA.